iJNP4SB_ME_simplified (SBGlab/PET2PHA): Fatty acid synthesis
Organism: Pseudomonas putida KT2440
4 reactions and 2 genes.
The model file names no subsystems; reactions are grouped by the subsystem or pathway that their identifiers have in BiGG, VMH, KEGG or MetaCyc, so a group may be only a fragment of its pathway.

1. fatty acid CoA ligase tetradecanoate
   ATP + Coenzyme_A + tetradecanoate n C140 → AMP + Diphosphate + Tetradecanoyl CoA n C140CoA  (cytosol)
   Genes: PP_4549 or PP_4550

2. C160 fatty acid activation
   ATP + Coenzyme_A + Hexadecanoate n C160 → AMP + Diphosphate + Palmitoyl CoA n C160CoA  (cytosol)
   Genes: PP_4549 or PP_4550

3. C180 fatty acid activation
   ATP + Coenzyme_A + octadecanoate n C180 → AMP + Diphosphate + Stearoyl CoA n C180CoA  (cytosol)
   Genes: PP_4549 or PP_4550

4. C181 fatty acid activation
   ATP + Coenzyme_A + octadecenoate n C181 → AMP + Diphosphate + Octadecenoyl CoA n C181CoA  (cytosol)
   Genes: PP_4549 or PP_4550